Path2Models BMID000000141101: beta-Alanine metabolism
Organism: Streptococcus pyogenes serotype M6 (strain ATCC BAA-946 / MGAS10394)
1 reaction and 1 gene.
The model assigns no subsystems; reactions are grouped by the KEGG pathway of their KEGG reaction, so a group may be only a fragment of its pathway. Arrows are two-way because the pipeline did not curate directions.

- H(+) + diphosphate(3-) + AMP + (R)-pantothenate ⇌ beta-alanine zwitterion + ATP + (R)-pantoate in the intracellular. (R)-Pantoate:beta-alanine ligase (AMP-forming) (EC 6.3.2.1), encoded by MetaCyc_GHNO_692_MONOMER.